Cardiolipin Biosynthesis CL(i-12:0/a-17:0/a-13:0/i-17:0) (SMP0050120, PW051028)

Organism: Homo sapiens
Category: Disease

Summary
Cardiolipin (CL) is an important component of the inner mitochondrial membrane where it constitutes about 20% of the total lipid composition. It is essential for the optimal function of numerous enzymes that are involved in mitochondrial energy metabolism. (Wikipedia) Cardiolipin biosynthesis occurs mainly in the mitochondria, but there also exists an alternative synthesis route for CDP-diacylglycerol that takes place in the endoplasmic reticulum. This second route may supplement this pathway. All membrane-localized enzymes are coloured dark green in the image. First, dihydroxyacetone phosphate (or glycerone phosphate) from glycolysis is used by the cytosolic enzyme glycerol-3-phosphate dehydrogenase [NAD(+)] to synthesize sn-glycerol 3-phosphate. Second, the mitochondrial outer membrane enzyme glycerol-3-phosphate acyltransferase esterifies an acyl-group to the sn-1 position of sn-glycerol 3-phosphate to form 1-acyl-sn-glycerol 3-phosphate (lysophosphatidic acid or LPA). Third, the enzyme 1-acyl-sn-glycerol-3-phosphate acyltransferase converts LPA into phosphatidic acid (PA or 1,2-diacyl-sn-glycerol 3-phosphate) by esterifying an acyl-group to the sn-2 position of the glycerol backbone. PA is then transferred to the inner mitochondrial membrane to continue cardiolipin synthesis. Fourth, magnesium-dependent phosphatidate cytidylyltransferase catalyzes the conversion of PA into CDP-diacylglycerol. Fifth, CDP-diacylglycerol--glycerol-3-phosphate 3-phosphatidyltransferase synthesizes phosphatidylglycerophosphate (PGP). Sixth, phosphatidylglycerophosphatase and protein-tyrosine phosphatase dephosphorylates PGP to form phosphatidylglycerol (PG). Last, cardiolipin synthase catalyzes the synthesis of cardiolipin by transferring a phosphatidyl group from a second CDP-diacylglycerol to PG. It requires a divalent metal cation cofactor. Newly synthesized cardiolipins undergo remodeling, a process carried out by the enzyme tafazzin. A mutated tafazzin gene disrupts this post-synthetic remodeling and causes Barth syndrome (BTHS), an X-linked human disease (PMID: 16973164). BTHS patients seem to lack acyl specificity and consequently, many potential cardiolipin species can exist (PMID: 16226238).

Steps
1. NADH + Dihydroxyacetone phosphate + Hydrogen Ion => NAD + Glycerol 3-phosphate; catalysed by Glycerol-3-phosphate dehydrogenase [NAD(+)], cytoplasmic (GPD1)
2. Isododecanoyl-CoA + Glycerol 3-phosphate => Coenzyme A + LPA(i-12:0/0:0); catalysed by Glycerol-3-phosphate acyltransferase 1, mitochondrial (GPAM)
3. LPA(i-12:0/0:0) + Anteisoheptadecanoyl-CoA => Coenzyme A + PA(i-12:0/a-17:0); catalysed by 1-acyl-sn-glycerol-3-phosphate acyltransferase epsilon (AGPAT5)
4. Cytidine triphosphate + PA(i-12:0/a-17:0) => CDP-DG(i-12:0/a-17:0) + Pyrophosphate; catalysed by Phosphatidate cytidylyltransferase 2 (CDS2); EC 2.7.7.41
5. CDP-DG(i-12:0/a-17:0) + Glycerol 3-phosphate => Cytidine monophosphate + PGP(i-12:0/a-17:0); catalysed by CDP-diacylglycerol--glycerol-3-phosphate 3-phosphatidyltransferase, mitochondrial (PGS1); EC 2.7.8.5
6. Water + PGP(i-12:0/a-17:0) => Phosphate + PG(i-12:0/a-17:0); catalysed by Phosphatidylglycerophosphatase and protein-tyrosine phosphatase 1 (PTPMT1)
7. CDP-DG(a-13:0/i-17:0) + PG(i-12:0/a-17:0) => Cytidine monophosphate + CL(i-12:0/a-17:0/a-13:0/i-17:0); catalysed by Cardiolipin synthase (CRLS1)

Linked pathways
Glycolysis via Dihydroxyacetone phosphate

Proteins
Phosphatidate cytidylyltransferase 2 (CDS2, O95674); Cardiolipin synthase (CRLS1, Q9UJA2); CDP-diacylglycerol--glycerol-3-phosphate 3-phosphatidyltransferase, mitochondrial (PGS1, Q32NB8); Glycerol-3-phosphate acyltransferase 1, mitochondrial (GPAM, Q9HCL2); Glycerol-3-phosphate dehydrogenase [NAD(+)], cytoplasmic (GPD1, P21695); Phosphatidylglycerophosphatase and protein-tyrosine phosphatase 1 (PTPMT1, Q8WUK0); 1-acyl-sn-glycerol-3-phosphate acyltransferase epsilon (AGPAT5, Q9NUQ2)

Metabolites
Anteisoheptadecanoyl-CoA; CDP-DG(a-13:0/i-17:0); CDP-DG(i-12:0/a-17:0); CL(i-12:0/a-17:0/a-13:0/i-17:0); Coenzyme A; Cytidine monophosphate; Cytidine triphosphate; Dihydroxyacetone phosphate; Glycerol 3-phosphate; Hydrogen Ion; Isododecanoyl-CoA; LPA(i-12:0/0:0); NAD; NADH; PA(i-12:0/a-17:0); PG(i-12:0/a-17:0); PGP(i-12:0/a-17:0); Phosphate; Pyrophosphate; Water

References
PMID 16678169, PMID 21173190, PMID 22409430, PMID 18238778, PMID 16460752, PMID 24549054, PMID 7772607, PMID 14702039, PMID 17974005